Pathway: Biosynthesis of amino acids - Neisseria meningitidis alpha14 (cnl strain)
KEGG pathway nmi01230
Organism: Neisseria meningitidis alpha14 (cnl strain) (Prokaryotes > Bacteria > Betaproteobacteria > Neisseria)
Projected from a reference pathway through KEGG orthologs, so not all of it need apply to this organism.
Class: Pathway map

This map presents a modular architecture of the biosynthesis pathways of twenty amino acids, which may be viewed as consisting of the core part and its extensions. The core part is the KEGG module for conversion of three-carbon compounds from glyceraldehyde-3P to pyruvate, together with the pathways around serine and glycine. This KEGG module is the most conserved one in the KEGG MODULE database and is found in almost all the completely sequenced genomes. The extensions are the pathways containing the reaction modules RM001, RM033, RM032, and RM002 for biosynthesis of branched-chain amino acids (left) and basic amino acids (bottom), and the pathways for biosynthesis of histidine and aromatic amino acids (top right). It is interesting to note that the so-called essential amino acids that cannot be synthesized in human and other organisms generally appear in these extensions. Furthermore, the bottom extension of basic amino acids appears to be most divergent containing multiple pathways for lysine biosynthesis and multiple gene sets for arginine biosynthesis.

Valine/isoleucine biosynthesis, pyruvate => valine / 2-oxobutanoate => isoleucine (module M00019, complete in this genome):
1) Pyruvate => (S)-2-Acetolactate. (S)-2-Acetolactate + CO2 <=> 2 Pyruvate (R00226, EC 2.2.1.6). Catalysed by acetolactate synthase I/II/III large subunit: ilvI (NMO_1388); acetolactate synthase I/III small subunit: ilvH (NMO_1387).
2) (S)-2-Acetolactate <=> 3-Hydroxy-3-methyl-2-oxobutanoic acid (R05071, EC 1.1.1.86). Catalysed by ketol-acid reductoisomerase: ilvC (NMO_1385).
3) 3-Hydroxy-3-methyl-2-oxobutanoic acid => (R)-2,3-Dihydroxy-3-methylbutanoate. (R)-2,3-Dihydroxy-3-methylbutanoate + NADP+ <=> 3-Hydroxy-3-methyl-2-oxobutanoic acid + NADPH + H+ (R04440, EC 1.1.1.86). Catalysed by ketol-acid reductoisomerase: ilvC.
  Alternative to steps 2-3: (S)-2-Acetolactate => (R)-2,3-Dihydroxy-3-methylbutanoate. (R)-2,3-Dihydroxy-3-methylbutanoate + NADP+ <=> (S)-2-Acetolactate + NADPH + H+ (R04439, EC 1.1.1.86). Catalysed by ketol-acid reductoisomerase: ilvC.
4) (R)-2,3-Dihydroxy-3-methylbutanoate => 3-Methyl-2-oxobutanoic acid. (R)-2,3-Dihydroxy-3-methylbutanoate <=> 3-Methyl-2-oxobutanoic acid + H2O (R04441, EC 4.2.1.9). Catalysed by dihydroxy-acid dehydratase: ilvD (NMO_1006).
5) 3-Methyl-2-oxobutanoic acid <=> L-Valine. L-Valine + 2-Oxoglutarate <=> 3-Methyl-2-oxobutanoic acid + L-Glutamate (R01214, EC 2.6.1.42). Catalysed by branched-chain amino acid aminotransferase: ilvE (NMO_1704).
6) New starting compound: 2-Oxobutanoate => (S)-2-Aceto-2-hydroxybutanoate. Pyruvate + 2-Oxobutanoate <=> (S)-2-Aceto-2-hydroxybutanoate + CO2 (R08648, EC 2.2.1.6). Catalysed by acetolactate synthase I/II/III large subunit: ilvI; acetolactate synthase I/III small subunit: ilvH.
7) (S)-2-Aceto-2-hydroxybutanoate <=> (R)-3-Hydroxy-3-methyl-2-oxopentanoate (R05069, EC 1.1.1.86). Catalysed by ketol-acid reductoisomerase: ilvC.
8) (R)-3-Hydroxy-3-methyl-2-oxopentanoate => (R)-2,3-Dihydroxy-3-methylpentanoate. (R)-2,3-Dihydroxy-3-methylpentanoate + NADP+ <=> (R)-3-Hydroxy-3-methyl-2-oxopentanoate + NADPH + H+ (R05068, EC 1.1.1.86). Catalysed by ketol-acid reductoisomerase: ilvC.
9) (R)-2,3-Dihydroxy-3-methylpentanoate => (S)-3-Methyl-2-oxopentanoic acid. (R)-2,3-Dihydroxy-3-methylpentanoate <=> (S)-3-Methyl-2-oxopentanoic acid + H2O (R05070, EC 4.2.1.9). Catalysed by dihydroxy-acid dehydratase: ilvD.
10) (S)-3-Methyl-2-oxopentanoic acid <=> L-Isoleucine. L-Isoleucine + 2-Oxoglutarate <=> (S)-3-Methyl-2-oxopentanoic acid + L-Glutamate (R02199, EC 2.6.1.42). Catalysed by branched-chain amino acid aminotransferase: ilvE.

Lysine biosynthesis, succinyl-DAP pathway, aspartate => lysine (module M00016, complete in this genome):
1) L-Aspartate => 4-Phospho-L-aspartate. ATP + L-Aspartate <=> ADP + 4-Phospho-L-aspartate (R00480, EC 2.7.2.4). Catalysed by aspartate kinase: lysC (NMO_1322).
2) 4-Phospho-L-aspartate => L-Aspartate 4-semialdehyde. L-Aspartate 4-semialdehyde + Orthophosphate + NADP+ <=> 4-Phospho-L-aspartate + NADPH + H+ (R02291, EC 1.2.1.11). Catalysed by aspartate-semialdehyde dehydrogenase: NMO_0088.
3) L-Aspartate 4-semialdehyde => (2S,4S)-4-Hydroxy-2,3,4,5-tetrahydrodipicolinate. L-Aspartate 4-semialdehyde + Pyruvate <=> (2S,4S)-4-Hydroxy-2,3,4,5-tetrahydrodipicolinate + H2O (R10147, EC 4.3.3.7). Catalysed by 4-hydroxy-tetrahydrodipicolinate synthase: dapA (NMO_0824).
4) (2S,4S)-4-Hydroxy-2,3,4,5-tetrahydrodipicolinate => 2,3,4,5-Tetrahydrodipicolinate. 2,3,4,5-Tetrahydrodipicolinate + NAD+ + H2O <=> (2S,4S)-4-Hydroxy-2,3,4,5-tetrahydrodipicolinate + NADH + H+ (R04198, EC 1.17.1.8). Catalysed by 4-hydroxy-tetrahydrodipicolinate reductase: dapB (NMO_1837). Alternatively: 2,3,4,5-Tetrahydrodipicolinate + NADP+ + H2O <=> (2S,4S)-4-Hydroxy-2,3,4,5-tetrahydrodipicolinate + NADPH + H+ (R04199, EC 1.17.1.8). Catalysed by 4-hydroxy-tetrahydrodipicolinate reductase: dapB.
5) 2,3,4,5-Tetrahydrodipicolinate => N-Succinyl-2-L-amino-6-oxoheptanedioate. Succinyl-CoA + 2,3,4,5-Tetrahydrodipicolinate + H2O <=> CoA + N-Succinyl-2-L-amino-6-oxoheptanedioate (R04365, EC 2.3.1.117). Catalysed by 2,3,4,5-tetrahydropyridine-2,6-dicarboxylate N-succinyltransferase: dapD (NMO_1706).
6) N-Succinyl-2-L-amino-6-oxoheptanedioate => N-Succinyl-LL-2,6-diaminoheptanedioate. N-Succinyl-LL-2,6-diaminoheptanedioate + 2-Oxoglutarate <=> N-Succinyl-2-L-amino-6-oxoheptanedioate + L-Glutamate (R04475, EC 2.6.1.17). Catalysed by acetylornithine/N-succinyldiaminopimelate aminotransferase: argD (NMO_1210); N-succinyldiaminopimelate aminotransferase: NMO_0770.
7) N-Succinyl-LL-2,6-diaminoheptanedioate => LL-2,6-Diaminoheptanedioate. N-Succinyl-LL-2,6-diaminoheptanedioate + H2O <=> Succinate + LL-2,6-Diaminoheptanedioate (R02734, EC 3.5.1.18). Catalysed by succinyl-diaminopimelate desuccinylase: dapE (NMO_1351).
8) LL-2,6-Diaminoheptanedioate <=> meso-2,6-Diaminoheptanedioate (R02735, EC 5.1.1.7). Catalysed by diaminopimelate epimerase: dapF (NMO_0650).
9) meso-2,6-Diaminoheptanedioate => L-Lysine. meso-2,6-Diaminoheptanedioate <=> L-Lysine + CO2 (R00451, EC 4.1.1.20). Catalysed by diaminopimelate decarboxylase: lysA (NMO_0185).

Shikimate pathway, phosphoenolpyruvate + erythrose-4P => chorismate (module M00022, complete in this genome):
1) Phosphoenolpyruvate + D-Erythrose 4-phosphate => 2-Dehydro-3-deoxy-D-arabino-heptonate 7-phosphate. Phosphoenolpyruvate + D-Erythrose 4-phosphate + H2O <=> 2-Dehydro-3-deoxy-D-arabino-heptonate 7-phosphate + Orthophosphate (R01826, EC 2.5.1.54). Catalysed by 3-deoxy-7-phosphoheptulonate synthase: aroG (NMO_1733).
2) 2-Dehydro-3-deoxy-D-arabino-heptonate 7-phosphate => 3-Dehydroquinate. 2-Dehydro-3-deoxy-D-arabino-heptonate 7-phosphate <=> 3-Dehydroquinate + Orthophosphate (R03083, EC 4.2.3.4). Catalysed by 3-dehydroquinate synthase: aroB (NMO_0364).
3) 3-Dehydroquinate => 3-Dehydroshikimate. 3-Dehydroquinate <=> 3-Dehydroshikimate + H2O (R03084, EC 4.2.1.10). Catalysed by 3-dehydroquinate dehydratase I: aroD (NMO_1279).
4) 3-Dehydroshikimate => Shikimate. Shikimate + NADP+ <=> 3-Dehydroshikimate + NADPH + H+ (R02413, EC 1.1.1.25). Catalysed by shikimate dehydrogenase: aroE (NMO_1682).
5) Shikimate => Shikimate 3-phosphate. ATP + Shikimate <=> ADP + Shikimate 3-phosphate (R02412, EC 2.7.1.71). Catalysed by shikimate kinase: aroK (NMO_0365).
6) Shikimate 3-phosphate => 5-O-(1-Carboxyvinyl)-3-phosphoshikimate. Phosphoenolpyruvate + Shikimate 3-phosphate <=> Orthophosphate + 5-O-(1-Carboxyvinyl)-3-phosphoshikimate (R03460, EC 2.5.1.19). Catalysed by 3-phosphoshikimate 1-carboxyvinyltransferase: aroA (NMO_1264).
7) 5-O-(1-Carboxyvinyl)-3-phosphoshikimate => Chorismate. 5-O-(1-Carboxyvinyl)-3-phosphoshikimate <=> Chorismate + Orthophosphate (R01714, EC 4.2.3.5). Catalysed by chorismate synthase: aroC (NMO_1499).

Histidine biosynthesis, PRPP => histidine (module M00026, complete in this genome):
1) 5-Phospho-alpha-D-ribose 1-diphosphate => 1-(5-Phospho-D-ribosyl)-ATP. 1-(5-Phospho-D-ribosyl)-ATP + Diphosphate <=> ATP + 5-Phospho-alpha-D-ribose 1-diphosphate (R01071, EC 2.4.2.17). Catalysed by ATP phosphoribosyltransferase: hisG (NMO_1407); ATP phosphoribosyltransferase regulatory subunit: hisZ (NMO_0702).
2) 1-(5-Phospho-D-ribosyl)-ATP => Phosphoribosyl-AMP. 1-(5-Phospho-D-ribosyl)-ATP + H2O <=> Phosphoribosyl-AMP + Diphosphate (R04035, EC 3.6.1.31). Catalysed by phosphoribosyl-ATP pyrophosphohydrolase: hisE (NMO_0488).
3) Phosphoribosyl-AMP => 5-(5-Phospho-D-ribosylaminoformimino)-1-(5-phosphoribosyl)-imidazole-4-carboxamide. Phosphoribosyl-AMP + H2O <=> 5-(5-Phospho-D-ribosylaminoformimino)-1-(5-phosphoribosyl)-imidazole-4-carboxamide (R04037, EC 3.5.4.19). Catalysed by phosphoribosyl-AMP cyclohydrolase: hisI (NMO_0514).
4) 5-(5-Phospho-D-ribosylaminoformimino)-1-(5-phosphoribosyl)-imidazole-4-carboxamide <=> N-(5'-Phospho-D-1'-ribulosylformimino)-5-amino-1-(5''-phospho-D-ribosyl)-4-imidazolecarboxamide (R04640, EC 5.3.1.16). Catalysed by phosphoribosylformimino-5-aminoimidazole carboxamide ribotide isomerase: hisA (NMO_0516).
5) N-(5'-Phospho-D-1'-ribulosylformimino)-5-amino-1-(5''-phospho-D-ribosyl)-4-imidazolecarboxamide => D-erythro-1-(Imidazol-4-yl)glycerol 3-phosphate. N-(5'-Phospho-D-1'-ribulosylformimino)-5-amino-1-(5''-phospho-D-ribosyl)-4-imidazolecarboxamide + L-Glutamine <=> D-erythro-1-(Imidazol-4-yl)glycerol 3-phosphate + 1-(5'-Phosphoribosyl)-5-amino-4-imidazolecarboxamide + L-Glutamate (R04558, EC 4.3.2.10). Catalysed by imidazole glycerol-phosphate synthase subunit HisF: hisF (NMO_0515); imidazole glycerol-phosphate synthase subunit HisH: hisH (NMO_0517).
6) D-erythro-1-(Imidazol-4-yl)glycerol 3-phosphate => 3-(Imidazol-4-yl)-2-oxopropyl phosphate. D-erythro-1-(Imidazol-4-yl)glycerol 3-phosphate <=> 3-(Imidazol-4-yl)-2-oxopropyl phosphate + H2O (R03457, EC 4.2.1.19). Catalysed by imidazoleglycerol-phosphate dehydratase: hisB (NMO_1411).
7) 3-(Imidazol-4-yl)-2-oxopropyl phosphate => L-Histidinol phosphate. L-Histidinol phosphate + 2-Oxoglutarate <=> 3-(Imidazol-4-yl)-2-oxopropyl phosphate + L-Glutamate (R03243, EC 2.6.1.9). Catalysed by histidinol-phosphate aminotransferase: hisC (NMO_1410).
8) L-Histidinol phosphate => L-Histidinol. Reaction R03013. No gene is listed for this step.
9) L-Histidinol => L-Histidinal. L-Histidinol + NAD+ <=> L-Histidinal + NADH + H+ (R03012, EC 1.1.1.23). Catalysed by histidinol dehydrogenase: hisD (NMO_1409).
10) L-Histidinal => L-Histidine. L-Histidinal + H2O + NAD+ <=> L-Histidine + NADH + H+ (R01163, EC 1.1.1.23). Catalysed by histidinol dehydrogenase: hisD.

Tryptophan biosynthesis, chorismate => tryptophan (module M00023, complete in this genome):
1) Chorismate => Anthranilate. Chorismate + Ammonia <=> Anthranilate + Pyruvate + H2O (R00985, EC 4.1.3.27). Catalysed by anthranilate synthase component I: trpE (NMO_0952); anthranilate synthase component II: trpG (NMO_0865). Alternatively: Chorismate + L-Glutamine <=> Anthranilate + Pyruvate + L-Glutamate (R00986, EC 4.1.3.27). Catalysed by anthranilate synthase component I: trpE; anthranilate synthase component II: trpG.
2) Anthranilate => N-(5-Phospho-D-ribosyl)anthranilate. N-(5-Phospho-D-ribosyl)anthranilate + Diphosphate <=> Anthranilate + 5-Phospho-alpha-D-ribose 1-diphosphate (R01073, EC 2.4.2.18). Catalysed by anthranilate phosphoribosyltransferase: trpD (NMO_0866).
3) N-(5-Phospho-D-ribosyl)anthranilate <=> 1-(2-Carboxyphenylamino)-1-deoxy-D-ribulose 5-phosphate (R03509, EC 5.3.1.24). Catalysed by phosphoribosylanthranilate isomerase: trpF (NMO_0580).
4) 1-(2-Carboxyphenylamino)-1-deoxy-D-ribulose 5-phosphate => Indoleglycerol phosphate. 1-(2-Carboxyphenylamino)-1-deoxy-D-ribulose 5-phosphate <=> Indoleglycerol phosphate + CO2 + H2O (R03508, EC 4.1.1.48). Catalysed by indole-3-glycerol phosphate synthase: trpC (NMO_1764).
5) Indoleglycerol phosphate => L-Tryptophan. L-Serine + Indoleglycerol phosphate <=> L-Tryptophan + D-Glyceraldehyde 3-phosphate + H2O (R02722, EC 4.2.1.20). Catalysed by tryptophan synthase alpha chain: trpA (NMO_0564); tryptophan synthase beta chain: trpB (NMO_0591).

Glycolysis, core module involving three-carbon compounds (module M00002, complete in this genome):
1) Glycerone phosphate <=> D-Glyceraldehyde 3-phosphate. D-Glyceraldehyde 3-phosphate <=> Glycerone phosphate (R01015, EC 5.3.1.1). Catalysed by triosephosphate isomerase (TIM): tpi (NMO_0281).
2) D-Glyceraldehyde 3-phosphate <=> 3-Phospho-D-glyceroyl phosphate. D-Glyceraldehyde 3-phosphate + Orthophosphate + NAD+ <=> 3-Phospho-D-glyceroyl phosphate + NADH + H+ (R01061, EC 1.2.1.12). Catalysed by glyceraldehyde 3-phosphate dehydrogenase (phosphorylating): gapC (NMO_0018), gapA (NMO_1833).
3) 3-Phospho-D-glyceroyl phosphate <=> 3-Phospho-D-glycerate. ATP + 3-Phospho-D-glycerate <=> ADP + 3-Phospho-D-glyceroyl phosphate (R01512, EC 2.7.2.3). Catalysed by phosphoglycerate kinase: pgk (NMO_0006).
4) 3-Phospho-D-glycerate <=> 2-Phospho-D-glycerate. 2-Phospho-D-glycerate <=> 3-Phospho-D-glycerate (R01518, EC 5.4.2.11). Catalysed by 2,3-bisphosphoglycerate-dependent phosphoglycerate mutase: gpm (NMO_1429).
5) 2-Phospho-D-glycerate <=> Phosphoenolpyruvate. 2-Phospho-D-glycerate <=> Phosphoenolpyruvate + H2O (R00658, EC 4.2.1.11). Catalysed by enolase 1/2/3: eno (NMO_1128).
6) Phosphoenolpyruvate => Pyruvate. ATP + Pyruvate <=> ADP + Phosphoenolpyruvate (R00200, EC 2.7.1.40). Catalysed by pyruvate kinase: pykA (NMO_1938).

Threonine biosynthesis, aspartate => homoserine => threonine (module M00018, complete in this genome):
1) L-Aspartate => 4-Phospho-L-aspartate. Reaction R00480 (lysC), as in step 1 of module M00016.
2) 4-Phospho-L-aspartate => L-Aspartate 4-semialdehyde. Reaction R02291 (NMO_0088), as in step 2 of module M00016.
3) L-Aspartate 4-semialdehyde => L-Homoserine. L-Homoserine + NAD+ <=> L-Aspartate 4-semialdehyde + NADH + H+ (R01773, EC 1.1.1.3). Catalysed by homoserine dehydrogenase: hom (NMO_1040). Alternatively: L-Homoserine + NADP+ <=> L-Aspartate 4-semialdehyde + NADPH + H+ (R01775, EC 1.1.1.3). Catalysed by homoserine dehydrogenase: hom.
4) L-Homoserine => O-Phospho-L-homoserine. ATP + L-Homoserine <=> ADP + O-Phospho-L-homoserine (R01771, EC 2.7.1.39). Catalysed by homoserine kinase type II: thrB (NMO_0137).
5) O-Phospho-L-homoserine => L-Threonine. O-Phospho-L-homoserine + H2O <=> L-Threonine + Orthophosphate (R01466, EC 4.2.3.1). Catalysed by threonine synthase: thrC (NMO_1082).

Ornithine biosynthesis, glutamate => ornithine (module M00028, complete in this genome):
1) L-Glutamate => N-Acetyl-L-glutamate. Acetyl-CoA + L-Glutamate <=> CoA + N-Acetyl-L-glutamate (R00259, EC 2.3.1.1). Catalysed by glutamate N-acetyltransferase / amino-acid N-acetyltransferase: argJ (NMO_0161); amino-acid N-acetyltransferase: argA (NMO_0290).
2) N-Acetyl-L-glutamate => N-Acetyl-L-glutamate 5-phosphate. ATP + N-Acetyl-L-glutamate <=> ADP + N-Acetyl-L-glutamate 5-phosphate (R02649, EC 2.7.2.8). Catalysed by acetylglutamate kinase: argB (NMO_0977).
3) N-Acetyl-L-glutamate 5-phosphate => N-Acetyl-L-glutamate 5-semialdehyde. N-Acetyl-L-glutamate 5-semialdehyde + Orthophosphate + NADP+ <=> N-Acetyl-L-glutamate 5-phosphate + NADPH + H+ (R03443, EC 1.2.1.38). Catalysed by N-acetyl-gamma-glutamyl-phosphate reductase: argC (NMO_0389).
4) N-Acetyl-L-glutamate 5-semialdehyde => N-Acetylornithine. N-Acetylornithine + 2-Oxoglutarate <=> N-Acetyl-L-glutamate 5-semialdehyde + L-Glutamate (R02283, EC 2.6.1.11). Catalysed by acetylornithine/N-succinyldiaminopimelate aminotransferase: argD.
5) N-Acetylornithine => L-Ornithine. N-Acetylornithine + L-Glutamate <=> L-Ornithine + N-Acetyl-L-glutamate (R02282, EC 2.3.1.35). Catalysed by glutamate N-acetyltransferase / amino-acid N-acetyltransferase: argJ.

Pentose phosphate pathway, non-oxidative phase, fructose-6P => ribose-5P (module M00007, complete in this genome):
1) D-Fructose 6-phosphate + D-Glyceraldehyde 3-phosphate <=> D-Erythrose 4-phosphate + D-Xylulose 5-phosphate (R01067, EC 2.2.1.1). Catalysed by transketolase: tkt (NMO_1289).
2) D-Erythrose 4-phosphate + D-Fructose 6-phosphate <=> Sedoheptulose 7-phosphate + D-Glyceraldehyde 3-phosphate. Sedoheptulose 7-phosphate + D-Glyceraldehyde 3-phosphate <=> D-Erythrose 4-phosphate + D-Fructose 6-phosphate (R08575, EC 2.2.1.2). Catalysed by transaldolase: tal (NMO_1689).
3) Sedoheptulose 7-phosphate + D-Glyceraldehyde 3-phosphate <=> D-Ribose 5-phosphate + D-Xylulose 5-phosphate (R01641, EC 2.2.1.1). Catalysed by transketolase: tkt.
4) D-Xylulose 5-phosphate <=> D-Ribulose 5-phosphate. D-Ribulose 5-phosphate <=> D-Xylulose 5-phosphate (R01529, EC 5.1.3.1). Catalysed by ribulose-phosphate 3-epimerase: rpe (NMO_1057).
5) D-Ribulose 5-phosphate <=> D-Ribose 5-phosphate. D-Ribose 5-phosphate <=> D-Ribulose 5-phosphate (R01056, EC 5.3.1.6). Catalysed by ribose 5-phosphate isomerase A: rpiA (NMO_1332).

Phenylalanine biosynthesis, chorismate => phenylpyruvate => phenylalanine (module M00024, complete in this genome):
1) Chorismate <=> Prephenate (R01715, EC 5.4.99.5). Catalysed by chorismate mutase / prephenate dehydratase: pheA (NMO_1595).
2) Prephenate => Phenylpyruvate. Prephenate <=> Phenylpyruvate + H2O + CO2 (R01373, EC 4.2.1.51). Catalysed by chorismate mutase / prephenate dehydratase: pheA.
3) Phenylpyruvate => L-Phenylalanine. L-Phenylalanine + 2-Oxoglutarate <=> Phenylpyruvate + L-Glutamate (R00694, EC 2.6.1.1, 2.6.1.57, 2.6.1.9). Catalysed by aspartate aminotransferase: aspC (NMO_0422); histidinol-phosphate aminotransferase: hisC; aromatic-amino-acid transaminase: tyrB (NMO_1497).

Tyrosine biosynthesis, chorismate => HPP => tyrosine (module M00025, complete in this genome):
1) Chorismate => Prephenate. Reaction R01715 (pheA), as in step 1 of module M00024.
2) Prephenate => 3-(4-Hydroxyphenyl)pyruvate. Prephenate + NAD+ <=> 3-(4-Hydroxyphenyl)pyruvate + CO2 + NADH + H+ (R01728, EC 1.3.1.12). Catalysed by prephenate dehydrogenase: NMO_1600.
3) 3-(4-Hydroxyphenyl)pyruvate => L-Tyrosine. L-Tyrosine + 2-Oxoglutarate <=> 3-(4-Hydroxyphenyl)pyruvate + L-Glutamate (R00734, EC 2.6.1.1, 2.6.1.57, 2.6.1.9). Catalysed by aspartate aminotransferase: aspC; histidinol-phosphate aminotransferase: hisC; aromatic-amino-acid transaminase: tyrB.

Citrate cycle, first carbon oxidation, oxaloacetate => 2-oxoglutarate (module M00010, complete in this genome):
1) Oxaloacetate + Acetyl-CoA => Citrate. Citrate + CoA <=> Acetyl-CoA + H2O + Oxaloacetate (R00351, EC 2.3.3.1, 2.3.3.5). Catalysed by citrate synthase: gltA (NMO_0850); 2-methylcitrate synthase: prpC (NMO_1610).
2) Citrate => Isocitrate. Citrate <=> cis-Aconitate + H2O (R01325, EC 4.2.1.3). Catalysed by aconitate hydratase 2 / 2-methylisocitrate dehydratase: acnB (NMO_1383). Then: Isocitrate <=> cis-Aconitate + H2O (R01900, EC 4.2.1.3). Catalysed by aconitate hydratase 2 / 2-methylisocitrate dehydratase: acnB. Alternatively: Citrate <=> Isocitrate (R01324, EC 4.2.1.3). Catalysed by aconitate hydratase 2 / 2-methylisocitrate dehydratase: acnB.
3) Isocitrate => 2-Oxoglutarate. Isocitrate + NADP+ <=> Oxalosuccinate + NADPH + H+ (R01899, EC 1.1.1.42). Catalysed by isocitrate dehydrogenase: icd (NMO_0815). Then: Oxalosuccinate <=> 2-Oxoglutarate + CO2 (R00268, EC 1.1.1.42). Catalysed by isocitrate dehydrogenase: icd. Alternatively: Isocitrate + NADP+ <=> 2-Oxoglutarate + CO2 + NADPH + H+ (R00267, EC 1.1.1.42). Catalysed by isocitrate dehydrogenase: icd.

Proline biosynthesis, glutamate => proline (module M00015, complete in this genome):
1) L-Glutamate => L-Glutamyl 5-phosphate. ATP + L-Glutamate <=> ADP + L-Glutamyl 5-phosphate (R00239, EC 2.7.2.11). Catalysed by glutamate 5-kinase: proB (NMO_0972).
2) L-Glutamyl 5-phosphate => L-Glutamate 5-semialdehyde. L-Glutamate 5-semialdehyde + Orthophosphate + NADP+ <=> L-Glutamyl 5-phosphate + NADPH + H+ (R03313, EC 1.2.1.41). Catalysed by glutamate-5-semialdehyde dehydrogenase: proA (NMO_0971).
3) L-Glutamate 5-semialdehyde => (S)-1-Pyrroline-5-carboxylate. L-Glutamate 5-semialdehyde <=> (S)-1-Pyrroline-5-carboxylate + H2O (R03314). Non-enzymatic.
4) (S)-1-Pyrroline-5-carboxylate => L-Proline. L-Proline + NADP+ <=> (S)-1-Pyrroline-5-carboxylate + NADPH + H+ (R01251, EC 1.5.1.2). Catalysed by pyrroline-5-carboxylate reductase: proC (NMO_1954).

Arginine biosynthesis, ornithine => arginine (module M00844, complete in this genome):
1) Carbamoyl phosphate + L-Ornithine => L-Citrulline. Carbamoyl phosphate + L-Ornithine <=> Orthophosphate + L-Citrulline (R01398, EC 2.1.3.3). Catalysed by ornithine carbamoyltransferase: argF (NMO_1384).
2) L-Citrulline + L-Aspartate => N-(L-Arginino)succinate. ATP + L-Citrulline + L-Aspartate <=> AMP + Diphosphate + N-(L-Arginino)succinate (R01954, EC 6.3.4.5). Catalysed by argininosuccinate synthase: argG (NMO_0045).
3) N-(L-Arginino)succinate => L-Arginine + Fumarate. N-(L-Arginino)succinate <=> Fumarate + L-Arginine (R01086, EC 4.3.2.1). Catalysed by argininosuccinate lyase: argH (NMO_0523).

Cysteine biosynthesis, serine => cysteine (module M00021, complete in this genome):
1) L-Serine => O-Acetyl-L-serine. L-Serine + Acetyl-CoA <=> O-Acetyl-L-serine + CoA (R00586, EC 2.3.1.30). Catalysed by serine O-acetyltransferase: cysE (NMO_0443).
2) O-Acetyl-L-serine + Hydrogen sulfide => L-Cysteine. O-Acetyl-L-serine + Hydrogen sulfide <=> L-Cysteine + Acetate (R00897, EC 2.5.1.47). Catalysed by cysteine synthase: cysK (NMO_0652).

Methionine biosynthesis, aspartate => homoserine => methionine (module M00017, partly present):
1) L-Aspartate => 4-Phospho-L-aspartate. Reaction R00480 (lysC), as in step 1 of module M00016.
2) 4-Phospho-L-aspartate => L-Aspartate 4-semialdehyde. Reaction R02291 (NMO_0088), as in step 2 of module M00016.
3) L-Aspartate 4-semialdehyde => L-Homoserine. Reaction R01773 (hom), as in step 3 of module M00018. Alternatively: Reaction R01775 (hom), as in step 3 of module M00018.
4) L-Homoserine => O-Succinyl-L-homoserine. Succinyl-CoA + L-Homoserine <=> CoA + O-Succinyl-L-homoserine (R01777, EC 2.3.1.46). Catalysed by homoserine O-acetyltransferase/O-succinyltransferase: metX (NMO_0836).
5) O-Succinyl-L-homoserine => L-Cystathionine. O-Succinyl-L-homoserine + L-Cysteine <=> L-Cystathionine + Succinate (R03260, EC 2.5.1.48). Catalysed by cystathionine gamma-synthase: NMO_0691.
6) From the product of step 3: L-Homoserine => O-Phospho-L-homoserine. Reaction R01771 (thrB), as in step 4 of module M00018.
7) O-Phospho-L-homoserine => L-Cystathionine. Reaction R13363. No gene is listed for this step.
8) L-Cystathionine => L-Homocysteine. Reaction R01286. No gene is listed for this step.
9) L-Homocysteine => L-Methionine. 5-Methyltetrahydropteroyltri-L-glutamate + L-Homocysteine <=> Tetrahydropteroyltri-L-glutamate + L-Methionine (R04405, EC 2.1.1.14). Catalysed by 5-methyltetrahydropteroyltriglutamate--homocysteine methyltransferase: metE (NMO_0841).

Isoleucine biosynthesis, pyruvate => 2-oxobutanoate (module M00535, partly present):
1) Pyruvate => (R)-2-Methylmalate. Reaction R07399. No gene is listed for this step.
2) (R)-2-Methylmalate => 2-Methylmaleate. (R)-2-Methylmalate <=> 2-Methylmaleate + H2O (R03896, EC 4.2.1.35). Catalysed by 3-isopropylmalate/(R)-2-methylmalate dehydratase large subunit: leuC (NMO_1092); 3-isopropylmalate/(R)-2-methylmalate dehydratase small subunit: leuD (NMO_1094).
3) 2-Methylmaleate => D-erythro-3-Methylmalate. 2-Methylmaleate + H2O <=> D-erythro-3-Methylmalate (R03898, EC 4.2.1.35). Catalysed by 3-isopropylmalate/(R)-2-methylmalate dehydratase large subunit: leuC; 3-isopropylmalate/(R)-2-methylmalate dehydratase small subunit: leuD.
4) D-erythro-3-Methylmalate => 2-Oxobutanoate. 2-Oxobutanoate + CO2 + NADH + H+ <=> D-erythro-3-Methylmalate + NAD+ (R00994, EC 1.1.1.85). Catalysed by 3-isopropylmalate dehydrogenase: leuB (NMO_1097).

Cysteine biosynthesis, methionine => cysteine (module M00609, partly present):
1) L-Methionine => S-Adenosyl-L-methionine. Orthophosphate + Diphosphate + S-Adenosyl-L-methionine <=> ATP + L-Methionine + H2O (R00177, EC 2.5.1.6). Catalysed by S-adenosylmethionine synthetase: metK (NMO_0378).
2) S-Adenosyl-L-methionine => S-Adenosyl-L-homocysteine. Reaction R10404. No gene is listed for this step.
3) S-Adenosyl-L-homocysteine => S-Ribosyl-L-homocysteine. S-Adenosyl-L-homocysteine + H2O <=> S-Ribosyl-L-homocysteine + Adenine (R00194, EC 3.2.2.9). Catalysed by adenosylhomocysteine nucleosidase: pfs (NMO_0656).
4) S-Ribosyl-L-homocysteine => L-Homocysteine. S-Ribosyl-L-homocysteine <=> (S)-4,5-Dihydroxypentane-2,3-dione + L-Homocysteine (R01291, EC 4.4.1.21). Catalysed by S-ribosylhomocysteine lyase: NMO_0190.
5) L-Homocysteine => L-Cystathionine. Reaction R10305. No gene is listed for this step.
6) L-Cystathionine => L-Cysteine. Reaction R01001. No gene is listed for this step.

Serine biosynthesis, glycerate-3P => serine (module M00020, partly present):
1) 3-Phospho-D-glycerate <=> 3-Phosphonooxypyruvate. Reaction R01513. No gene is listed for this step.
2) 3-Phosphonooxypyruvate <=> O-Phospho-L-serine. O-Phospho-L-serine + 2-Oxoglutarate <=> 3-Phosphonooxypyruvate + L-Glutamate (R04173, EC 2.6.1.52). Catalysed by phosphoserine aminotransferase: serC (NMO_1458).
3) O-Phospho-L-serine => L-Serine. O-Phospho-L-serine + H2O <=> L-Serine + Orthophosphate (R00582, EC 3.1.3.3). Catalysed by phosphoserine phosphatase: serB (NMO_0881).

Further reactions:
  L-Threonine => 2-Oxobutanoate. L-Threonine <=> 2-Oxobutanoate + Ammonia (R00996, EC 4.3.1.19). Catalysed by threonine dehydratase: ilvA (NMO_0755).
  D-Fructose 1,6-bisphosphate <=> D-Glyceraldehyde 3-phosphate. D-Fructose 1,6-bisphosphate <=> Glycerone phosphate + D-Glyceraldehyde 3-phosphate (R01068, EC 4.1.2.13). Catalysed by fructose-bisphosphate aldolase, class II: fba (NMO_0297).
  Prephenate => L-Arogenate. Oxaloacetate + L-Arogenate <=> L-Aspartate + Prephenate (R01731, EC 2.6.1.57). Catalysed by aromatic-amino-acid transaminase: tyrB.
  L-Arogenate => L-Phenylalanine. L-Arogenate <=> L-Phenylalanine + H2O + CO2 (R00691, EC 4.2.1.51). Catalysed by chorismate mutase / prephenate dehydratase: pheA.
  D-Ribose 5-phosphate => 5-Phospho-alpha-D-ribose 1-diphosphate. ATP + D-Ribose 5-phosphate <=> AMP + 5-Phospho-alpha-D-ribose 1-diphosphate (R01049, EC 2.7.6.1). Catalysed by ribose-phosphate pyrophosphokinase: prsA (NMO_0752).
  3-Methyl-2-oxobutanoic acid => alpha-Isopropylmalate. alpha-Isopropylmalate + CoA <=> Acetyl-CoA + 3-Methyl-2-oxobutanoic acid + H2O (R01213, EC 2.3.3.13). Catalysed by 2-isopropylmalate synthase: leuA (NMO_0973).
  alpha-Isopropylmalate => (2R,3S)-3-Isopropylmalate. (2R,3S)-3-Isopropylmalate <=> alpha-Isopropylmalate (R10170, EC 4.2.1.33). Catalysed by 3-isopropylmalate/(R)-2-methylmalate dehydratase large subunit: leuC; 3-isopropylmalate/(R)-2-methylmalate dehydratase small subunit: leuD.
  (2R,3S)-3-Isopropylmalate => 4-Methyl-2-oxopentanoate. (2R,3S)-3-Isopropylmalate + NAD+ <=> 4-Methyl-2-oxopentanoate + CO2 + NADH + H+ (R10052, EC 1.1.1.85). Catalysed by 3-isopropylmalate dehydrogenase: leuB.
  L-Aspartate <=> Oxaloacetate. L-Aspartate + 2-Oxoglutarate <=> Oxaloacetate + L-Glutamate (R00355, EC 2.6.1.1). Catalysed by aspartate aminotransferase: aspC.
  L-Glutamate => L-Glutamine. ATP + L-Glutamate + Ammonia <=> ADP + Orthophosphate + L-Glutamine (R00253, EC 6.3.1.2). Catalysed by glutamine synthetase: glnA (NMO_1681).
  Glycine <=> L-Serine. 5,10-Methylenetetrahydrofolate + Glycine + H2O <=> Tetrahydrofolate + L-Serine (R00945, EC 2.1.2.1). Catalysed by glycine hydroxymethyltransferase: glyA (NMO_0956).
  L-Serine => Pyruvate. L-Serine <=> Pyruvate + Ammonia (R00220, EC 4.3.1.17, 4.3.1.19). Catalysed by L-serine dehydratase: sdaA (NMO_1828); threonine dehydratase: ilvA.
  2-Oxoglutarate <=> L-Glutamate. L-Alanine + 2-Oxoglutarate <=> Pyruvate + L-Glutamate (R00258, EC 2.6.1.2). Catalysed by alanine-synthesizing transaminase: NMO_1303.
  (S)-1-Pyrroline-5-carboxylate => L-Proline. L-Proline + NAD+ <=> (S)-1-Pyrroline-5-carboxylate + NADH + H+ (R01248, EC 1.5.1.2). Catalysed by pyrroline-5-carboxylate reductase: proC.
  O-Phospho-L-serine => L-Cysteine. O-Phospho-L-serine + Hydrogen sulfide <=> L-Cysteine + Orthophosphate (R07274, EC 2.5.1.47). Catalysed by cysteine synthase: cysK.
  L-Histidinol => L-Histidine. L-Histidinol + 2 NAD+ + H2O <=> L-Histidine + 2 NADH + 2 H+ (R01158, EC 1.1.1.23). Catalysed by histidinol dehydrogenase: hisD.
  L-Leucine <=> 4-Methyl-2-oxopentanoate. L-Leucine + 2-Oxoglutarate <=> 4-Methyl-2-oxopentanoate + L-Glutamate (R01090, EC 2.6.1.42). Catalysed by branched-chain amino acid aminotransferase: ilvE.

Modules complete in this genome:
  Valine/isoleucine biosynthesis, pyruvate => valine / 2-oxobutanoate => isoleucine (M00019)
  Cysteine biosynthesis, serine => cysteine (M00021)
  Shikimate pathway, phosphoenolpyruvate + erythrose-4P => chorismate (M00022)
  Tryptophan biosynthesis, chorismate => tryptophan (M00023)
  Phenylalanine biosynthesis, chorismate => phenylpyruvate => phenylalanine (M00024)
  Tyrosine biosynthesis, chorismate => HPP => tyrosine (M00025)
  Histidine biosynthesis, PRPP => histidine (M00026)
  Ornithine biosynthesis, glutamate => ornithine (M00028)
  Citrate cycle, first carbon oxidation, oxaloacetate => 2-oxoglutarate (M00010)
  Glycolysis, core module involving three-carbon compounds (M00002)
  PRPP biosynthesis, ribose-5P => PRPP (M00005)
  Pentose phosphate pathway, non-oxidative phase, fructose-6P => ribose-5P (M00007)
  Proline biosynthesis, glutamate => proline (M00015)
  Lysine biosynthesis, succinyl-DAP pathway, aspartate => lysine (M00016)
  Threonine biosynthesis, aspartate => homoserine => threonine (M00018)
  Isoleucine biosynthesis, threonine => 2-oxobutanoate => isoleucine (M00570)
  Leucine biosynthesis, 2-oxoisovalerate => 2-oxoisocaproate (M00432)
  Arginine biosynthesis, ornithine => arginine (M00844)
